Lactobacillus jensenii IM18-1 (Tjmoutinho/Lactobacillus): Thiamine metabolism
Organism: Lactobacillus jensenii
6 reactions and 5 genes.
The model file names no subsystems; reactions are grouped by the subsystem or pathway that their identifiers have in BiGG, VMH, KEGG or MetaCyc, so a group may be only a fragment of its pathway.

1. ATP:thiamine diphosphotransferase, EC 2.7.6.2
   ATP + Thiamin ⇌ AMP + TPP + H+  (cytosol)
   Genes: 1434653_._3_._peg_._1312

2. ATP:thiamin-phosphate phosphotransferase, EC 2.7.4.16
   ATP + H+ + Thiamine phosphate ⇌ ADP + TPP  (cytosol)
   Genes: 1434653_._3_._peg_._1401

3. Thiamin hydrolase, EC 3.5.99.2
   H2O + Thiamin → H+ + Toxopyrimidine + 4-Methyl-5--2-hydroxyethyl-thiazole  (cytosol)
   Genes: 1434653_._3_._peg_._1564

4. ATP:4-amino-5-hydroxymethyl-2-methylpyrimidine 5-phosphotransferase, EC 2.7.1.49
   ATP + Toxopyrimidine ⇌ ADP + H+ + 4-Amino-5-phosphomethyl-2-methylpyrimidine  (cytosol)
   Genes: 1434653_._3_._peg_._1026

5. ATP:4-amino-2-methyl-5-phosphomethylpyrimidine phosphotransferase, EC 2.7.4.7
   ATP + H+ + 4-Amino-5-phosphomethyl-2-methylpyrimidine ⇌ ADP + 4-Amino-2-methyl-5-diphosphomethylpyrimidine  (cytosol)
   Genes: 1434653_._3_._peg_._1026

6. 1-Deoxy-D-xylulose-5-phosphate pyruvate-lyase (carboxylating), EC 2.2.1.7
   Pyruvate + H+ + Glyceraldehyde3-phosphate → CO2 + 1-deoxy-D-xylulose5-phosphate  (cytosol)
   Genes: 1434653_._3_._peg_._209

Genes: 1434653_._3_._peg_._1026, 1434653_._3_._peg_._1312, 1434653_._3_._peg_._1564, 1434653_._3_._peg_._209, 1434653_._3_._peg_._1401